A KEGG organism pathway
Organism: Chlamydia muridarum Nigg 2 MCR (Prokaryotes > Bacteria > Chlamydiota > Chlamydia)
Genes are placed on KEGG's reference pathway by orthology. The organism may not use every step.

[Reactions]
- L-Tyrosine => L-Tyrosyl-tRNA(Tyr). ATP + L-Tyrosine + tRNA(Tyr) <=> AMP + Diphosphate + L-Tyrosyl-tRNA(Tyr) (R02918, EC 6.1.1.1). Catalysed by tyrosyl-tRNA synthetase: BB17_01785.
- L-Alanine => L-Alanyl-tRNA. ATP + L-Alanine + tRNA(Ala) <=> AMP + Diphosphate + L-Alanyl-tRNA (R03038, EC 6.1.1.7). Catalysed by alanyl-tRNA synthetase: BB17_00695.
- L-Arginine => L-Arginyl-tRNA(Arg). ATP + L-Arginine + tRNA(Arg) <=> AMP + Diphosphate + L-Arginyl-tRNA(Arg) (R03646, EC 6.1.1.19). Catalysed by arginyl-tRNA synthetase: BB17_03940.
- L-Asparaginyl-tRNA(Asn) => L-Aspartyl-tRNA(Asn). L-Asparaginyl-tRNA(Asn) + L-Glutamate + Orthophosphate + ADP <=> L-Aspartyl-tRNA(Asn) + L-Glutamine + ATP + H2O (R04212, EC 6.3.5.6). Catalysed by aspartyl-tRNA(Asn)/glutamyl-tRNA(Gln) amidotransferase subunit A: gatA (BB17_01455); aspartyl-tRNA(Asn)/glutamyl-tRNA(Gln) amidotransferase subunit B: BB17_01460; aspartyl-tRNA(Asn)/glutamyl-tRNA(Gln) amidotransferase subunit C: BB17_01450.
- Glutaminyl-tRNA => L-Glutamyl-tRNA(Gln). Glutaminyl-tRNA + L-Glutamate + Orthophosphate + ADP <=> L-Glutamyl-tRNA(Gln) + L-Glutamine + ATP + H2O (R03905, EC 6.3.5.7). Catalysed by aspartyl-tRNA(Asn)/glutamyl-tRNA(Gln) amidotransferase subunit A: gatA; aspartyl-tRNA(Asn)/glutamyl-tRNA(Gln) amidotransferase subunit B: BB17_01460; aspartyl-tRNA(Asn)/glutamyl-tRNA(Gln) amidotransferase subunit C: BB17_01450.
- Glycine => Glycyl-tRNA(Gly). ATP + Glycine + tRNA(Gly) <=> AMP + Diphosphate + Glycyl-tRNA(Gly) (R03654, EC 6.1.1.14). Catalysed by glycyl-tRNA synthetase: BB17_00965.
- L-Histidine => L-Histidyl-tRNA(His). ATP + L-Histidine + tRNA(His) <=> AMP + Diphosphate + L-Histidyl-tRNA(His) (R03655, EC 6.1.1.21). Catalysed by histidyl-tRNA synthetase: BB17_04455.
- L-Isoleucine => L-Isoleucyl-tRNA(Ile). ATP + L-Isoleucine + tRNA(Ile) <=> AMP + Diphosphate + L-Isoleucyl-tRNA(Ile) (R03656, EC 6.1.1.5). Catalysed by isoleucyl-tRNA synthetase: BB17_01540.
- L-Leucine => L-Leucyl-tRNA. ATP + L-Leucine + tRNA(Leu) <=> AMP + Diphosphate + L-Leucyl-tRNA (R03657, EC 6.1.1.4). Catalysed by leucyl-tRNA synthetase: BB17_02575.
- L-Lysine => L-Lysyl-tRNA. ATP + L-Lysine + tRNA(Lys) <=> AMP + Diphosphate + L-Lysyl-tRNA (R03658, EC 6.1.1.6). Catalysed by lysyl-tRNA synthetase, class II: BB17_00890.
- L-Methionine => L-Methionyl-tRNA. ATP + L-Methionine + tRNA(Met) <=> AMP + Diphosphate + L-Methionyl-tRNA (R03659, EC 6.1.1.10). Catalysed by methionyl-tRNA synthetase: BB17_01605.
- L-Methionyl-tRNA + 10-Formyltetrahydrofolate <=> Tetrahydrofolate + N-Formylmethionyl-tRNA (R03940, EC 2.1.2.9). Catalysed by methionyl-tRNA formyltransferase: BB17_04380.
- L-Phenylalanine => L-Phenylalanyl-tRNA(Phe). ATP + L-Phenylalanine + tRNA(Phe) <=> AMP + Diphosphate + L-Phenylalanyl-tRNA(Phe) (R03660, EC 6.1.1.20). Catalysed by phenylalanyl-tRNA synthetase alpha chain: BB17_01200; phenylalanyl-tRNA synthetase beta chain: BB17_04075.
- L-Proline => L-Prolyl-tRNA(Pro). ATP + L-Proline + tRNA(Pro) <=> AMP + Diphosphate + L-Prolyl-tRNA(Pro) (R03661, EC 6.1.1.15). Catalysed by prolyl-tRNA synthetase: BB17_03590.
- L-Serine => L-Seryl-tRNA(Ser). ATP + L-Serine + tRNA(Ser) <=> AMP + Diphosphate + L-Seryl-tRNA(Ser) (R03662, EC 6.1.1.11). Catalysed by seryl-tRNA synthetase: BB17_00560.
- L-Threonine => L-Threonyl-tRNA(Thr). ATP + L-Threonine + tRNA(Thr) <=> AMP + Diphosphate + L-Threonyl-tRNA(Thr) (R03663, EC 6.1.1.3). Catalysed by threonyl-tRNA synthetase: BB17_04660.
- L-Tryptophan => L-Tryptophanyl-tRNA(Trp). ATP + L-Tryptophan + tRNA(Trp) <=> AMP + Diphosphate + L-Tryptophanyl-tRNA(Trp) (R03664, EC 6.1.1.2). Catalysed by tryptophanyl-tRNA synthetase: BB17_04680.
- L-Valine => L-Valyl-tRNA(Val). ATP + L-Valine + tRNA(Val) <=> AMP + Diphosphate + L-Valyl-tRNA(Val) (R03665, EC 6.1.1.9). Catalysed by valyl-tRNA synthetase: BB17_03080.
- L-Aspartate => L-Aspartyl-tRNA(Asp). tRNA(Asp) + L-Aspartate + ATP <=> L-Aspartyl-tRNA(Asp) + Diphosphate + AMP (R05577, EC 6.1.1.12). Catalysed by aspartyl-tRNA synthetase: BB17_04450.
- L-Glutamate => L-Glutamyl-tRNA(Glu). tRNA(Glu) + L-Glutamate + ATP <=> L-Glutamyl-tRNA(Glu) + Diphosphate + AMP (R05578, EC 6.1.1.17). Catalysed by glutamyl-tRNA synthetase: BB17_03890.
- L-Serine => L-Seryl-tRNA(Sec). ATP + L-Serine + tRNA(Sec) <=> AMP + Diphosphate + L-Seryl-tRNA(Sec) (R08218, EC 6.1.1.11). Catalysed by seryl-tRNA synthetase: BB17_00560.

[Other genes on the map]
- BB17_02410: tRNA-Ala [K14218]
- BB17_00030: tRNA-Ala [K14218]
- BB17_00140: tRNA-Arg [K14219]
- BB17_04785: tRNA-Arg [K14219]
- BB17_04035: tRNA-Arg [K14219]
- BB17_01640: tRNA-Asn [K14220]
- BB17_02655: tRNA-Asp [K14221]
- BB17_00750: tRNA-Cys [K14222]
- BB17_00980: tRNA-Gln [K14223]
- BB17_00260: tRNA-Glu [K14224]
- BB17_00285: tRNA-Gly [K14225]
- BB17_00445: tRNA-Gly [K14225]
- BB17_00615: tRNA-His [K14226]
- BB17_02405: tRNA-Ile [K14227]
- BB17_01365: tRNA-Leu [K14228]
- BB17_04240: tRNA-Leu [K14228]
- BB17_04430: tRNA-Leu [K14228]
- BB17_04015: tRNA-Leu [K14228]
- BB17_04055: tRNA-Leu [K14228]
- BB17_00255: tRNA-Lys [K14229]
- BB17_02560: tRNA-Met [K14230]
- BB17_02565: tRNA-Met [K14230]
- BB17_03220: tRNA-Met [K14230]
- BB17_03735: tRNA-Phe [K14231]
- BB17_01770: tRNA-Pro [K14232]
- BB17_04945: tRNA-Pro [K14232]
- BB17_01205: tRNA-Ser [K14233]
- BB17_03390: tRNA-Ser [K14233]
- BB17_03700: tRNA-Ser [K14233]
- BB17_04200: tRNA-Ser [K14233]
- BB17_00240: tRNA-Thr [K14234]
- BB17_02205: tRNA-Thr [K14234]
- BB17_03190: tRNA-Thr [K14234]
- BB17_03180: tRNA-Trp [K14235]
- BB17_02210: tRNA-Tyr [K14236]
- BB17_01165: tRNA-Val [K14237]
- BB17_02660: tRNA-Val [K14237]

This pathway is Aminoacyl-tRNA biosynthesis - Chlamydia muridarum Nigg 2 MCR.
KEGG pathway cmn00970
Class: Genetic Information Processing > Translation
